Tryptophan metabolism in an organism or community that the file does not name
Subsystem of Pseudomonas_E_iridis_S37_bc32__testmultiplegenomes_RAST_fbamodel_SEED_model (TheMEMOLab/SalmonMicrobialGenomeAtlas_SMGA), a genome-scale metabolic model of an organism or community that the file does not name. It holds 3 reactions and 3 genes.
The model file names no subsystems; reactions are grouped by the subsystem or pathway that their identifiers have in BiGG, VMH, KEGG or MetaCyc, so a group may be only a fragment of its pathway.

- O2 + L-Tryptophan => H2O + CO2 + Indole-3-acetamide in the cytosol_0. L-Tryptophan:oxygen 2-oxidoreductase(decarboxylating) (EC 1.13.12.3), encoded by Pseudomonas_E_iridis_S37_bc32__testmultiplegenomes.RAST.CDS.228.
- H2O + Indole-3-acetamide => NH3 + Indoleacetate in the cytosol_0. Indole-3-acetamide amidohydrolase (EC 3.5.1.4), encoded by Pseudomonas_E_iridis_S37_bc32__testmultiplegenomes.RAST.CDS.339 or Pseudomonas_E_iridis_S37_bc32__testmultiplegenomes.RAST.CDS.5566.
- 2-Amino-3-carboxymuconate semialdehyde => H2O + Quinolinate in the cytosol_0. rxn02989, encoded by unknown gene.